One subsystem of SRR9205675.asm1 (Gibbons-Lab/2021_microbiome_course_data), a genome-scale metabolic model of an organism or community that the file does not name: 3 reactions and 3 genes.
The model file names no subsystems; reactions are grouped by the subsystem or pathway that their identifiers have in BiGG, VMH, KEGG or MetaCyc, so a group may be only a fragment of its pathway.

reaction | equation | compartment | EC | gene rule | PMID
L-aspartate oxidase | L-Aspartate + NAD+ -> 2 H+ + Iminoaspartate + NADH | cytosol | 1.4.1.21 | k141_42_29 or k141_59_5 | -
L-aspartate oxidase | L-Aspartate + NADP+ -> 2 H+ + Iminoaspartate + NADPH | cytosol | 1.4.1.21 | k141_42_29 or k141_59_5 | -
NAPRTase (rev) | H+ + Nicotinate + 5-Phospho-alpha-D-ribose 1-diphosphate <-> Nicotinate D-ribonucleotide + Diphosphate | cytosol | 2.4.2.11 | k141_144_11 | -

Subsystem: Nicotinate and nicotinamide metabolism